645463.3.PATRIC.KEGGprot.bhi (csbl/cdifficile_diet_interactions): beta-Alanine metabolism
Organism: an organism or community that the file does not name
4 reactions and 4 genes.
The model file names no subsystems; reactions are grouped by the subsystem or pathway that their identifiers have in BiGG, VMH, KEGG or MetaCyc, so a group may be only a fragment of its pathway.
Gene identifiers with a prefix, such as cdc:CD196_2070, appear to be sequence matches in KEGG and can belong to other species.

reaction | equation | compartment | EC | gene rule | PMID
rxn31895_c: 3-aminopropanal:NAD+ oxidoreductase | 3-Aminopropanal + H2O + NAD <=> NADH + 2 H+ + beta-Alanine | cytosol | 1.2.1.-, 1.2.1.19, 1.2.1.3 | cdc:CD196_2070 | -
rxn35352_c: Pantoate:Beta-Alanine Ligase (Amp-Forming) | beta-Alanine + Pantoate + ATP => PAN + PPi + AMP + 2 H+ | cytosol | 6.3.2.1 | cdc:CD196_1384 | -
rxn28267_c: 3-Aminopropanoate:2-oxoglutarate aminotransferase | 2-Oxoglutarate + beta-Alanine <=> 3-Oxopropanoate + L-Glutamate | cytosol | 2.6.1.19, 2.6.1.55 | cdf:CD630_21580 | -
rxn32155_c: Propanoyl-Coa:(Acceptor) 2,3-Oxidoreductase | Acrylyl-CoA + FADH2 => FAD + Propionyl-CoA | cytosol | 1.3.99.3 | psyt:DSAG12_01122 | -